Polaromonas sp. JS666 (ModelSEED/ProjectNotebooks): Glycerolipid metabolism
Organism: Polaromonas sp. JS666
4 reactions and 16 genes.
The model file names no subsystems; reactions are grouped by the subsystem or pathway that their identifiers have in BiGG, VMH, KEGG or MetaCyc, so a group may be only a fragment of its pathway.

1. ATP:glycerone phosphotransferase, EC 2.7.1.29
   Glycerone + ATP <-> Glycerone-phosphate + ADP  (cytosol)
   Genes: peg_1782

2. Glycerol:NAD+ oxidoreductase, EC 1.1.1.-, 1.1.1.1, 1.1.1.21
   NAD + Glycerol <-> H+ + NADH + D-Glyceraldehyde  (cytosol)
   Genes: peg_124 or peg_4870 or peg_3199 or peg_1265 or peg_349 or peg_5197 or peg_853

3. D-Glyceraldehyde:NAD+ oxidoreductase, EC 1.2.1.3
   NAD + H2O + D-Glyceraldehyde <-> 2 H+ + NADH + Glycerate  (cytosol)
   Genes: peg_1653 or peg_1122 or peg_4925 or peg_789 or peg_5195 or peg_3623 or peg_5095

4. ATP:glycerol 3-phosphotransferase, EC 2.7.1.30
   ATP + Glycerol <-> ADP + Glycerol-3-phosphate  (cytosol)
   Genes: peg_4475